SRR9219936.asm1 (Gibbons-Lab/2021_microbiome_course_data): Oxidative Phosphorylation
Organism: an organism or community that the file does not name
60 reactions and 118 genes.
The model file names no subsystems; reactions are grouped by the subsystem or pathway that their identifiers have in BiGG, VMH, KEGG or MetaCyc, so a group may be only a fragment of its pathway.

- ADP [cytosol] + 4 H+ [periplasm] + Phosphate [cytosol] <=> ATP [cytosol] + H2O [cytosol] + 3 H+ [cytosol]. ATP synthase (four protons for one ATP) (periplasm) (EC 3.6.3.14), encoded by (k141_219_16 and k141_219_17 and k141_219_18 and k141_219_19 and k141_219_20 and k141_219_21 and k141_219_22 and k141_219_23) or (k141_219_16 and k141_219_17 and k141_219_18 and k141_219_19 and k141_219_20 and k141_219_21 and k141_219_22 and k141_219_23 and k141_219_24).
- ATP [cytosol] + Calcium [extracellular space] + H2O [cytosol] => ADP [cytosol] + Calcium [cytosol] + H+ [cytosol] + Phosphate [cytosol]. Calcium transport via ABC system (EC 3.6.3.8), encoded by k141_781_30.
- 2 Ferrocytochrome c C42H53FeN8O6S2 + 0.5 O2 => 2 Ferricytochrome c C42H52FeN8O6S2 + H2O in the cytosol. CYO1b, encoded by k141_550_66 and k141_550_67.
- 2 H+ [cytosol] + 0.5 O2 [cytosol] + Ubiquinol-8 [cytosol] => H2O [cytosol] + 2 H+ [extracellular space] + Ubiquinone-8 [cytosol]. Cytochrome oxidase bd (ubiquinol-8: 2 protons), encoded by k141_148_29 or (k141_148_29 and k141_308_12) or (k141_148_28 and k141_148_29 and k141_550_65 and k141_550_66 and k141_550_67 and k141_550_68 and k141_550_69) or (k141_148_29 and k141_308_102 and k141_550_65 and k141_550_66 and k141_550_67 and k141_550_68 and k141_550_69).
- 2 H+ [cytosol] + 0.5 O2 [cytosol] + Ubiquinol-8 [cytosol] => H2O [cytosol] + 2 H+ [periplasm] + Ubiquinone-8 [cytosol]. Cytochrome oxidase bd (ubiquinol-8: 2 protons) (periplasm), encoded by (k141_148_28 and k141_148_29) or (k141_308_102 and k141_308_103) or (k141_148_28 and k141_148_29 and k141_148_30).
- 4 H+ [cytosol] + 0.5 O2 [cytosol] + Ubiquinol-8 [cytosol] => H2O [cytosol] + 4 H+ [periplasm] + Ubiquinone-8 [cytosol]. Cytochrome oxidase bo3 (ubiquinol-8: 4 protons) (periplasm), encoded by k141_550_65 and k141_550_66 and k141_550_67 and k141_550_68.
- 2 Ferrocytochrome c C42H53FeN8O6S2 [cytosol] + 2 H+ [cytosol] + 0.5 O2 [cytosol] => 2 Ferricytochrome c C42H52FeN8O6S2 [cytosol] + H2O [cytosol] + 2 H+ [periplasm]. Cytochrome c oxidase aa3  2 protons1 electron    periplasm, encoded by k141_550_66 and k141_550_67.
- Formate [periplasm] + 2 H+ [cytosol] + Ubiquinone-8 [cytosol] => CO2 [periplasm] + H+ [periplasm] + Ubiquinol-8 [cytosol]. Formate dehydrogenase (quinone-8) (periplasm), encoded by (k141_6_40 and k141_6_41) or (k141_1039_19 and k141_1039_20 and k141_1039_21) or (k141_1039_21 and k141_6_40 and k141_6_41) or (k141_6_40 and k141_6_41 and k141_6_42).
- Formate [periplasm] + 2 H+ [cytosol] + Ubiquinone-8 [cytosol] => CO2 [cytosol] + H+ [periplasm] + Ubiquinol-8 [cytosol]. Formate dehydrogenase (quinone-8) (periplasm) (EC 1.2.2.1), encoded by (k141_1039_19 and k141_1039_20 and k141_1039_21) or (k141_6_40 and k141_6_41 and k141_6_42).
- Glycerol 3-phosphate + Ubiquinone-8 => Dihydroxyacetone phosphate + Ubiquinol-8 in the cytosol. Glycerol-3-phosphate dehydrogenase (ubiquinone-8), encoded by k141_232_2 or (k141_1488_136 and k141_1488_137) or (k141_1488_136 and k141_1488_137 and k141_1488_138).
- D-Glucose [periplasm] + H2O [periplasm] + Ubiquinone-8 [cytosol] => D-Gluconate [periplasm] + H+ [periplasm] + Ubiquinol-8 [cytosol]. Glucose dehydrogenase (ubiquinone-8 as acceptor) (periplasm), encoded by k141_1108_24 or k141_1209_187.
- Hydrogen [cytosol] + 2 H+ [cytosol] + Ubiquinone-8 [cytosol] => 2 H+ [periplasm] + Ubiquinol-8 [cytosol]. Hydrogenase (ubiquinone-8: 2 protons) (periplasm), encoded by (k141_1421_58 and k141_1421_61) or (k141_308_96 and k141_308_97) or (k141_308_96 and k141_308_97 and k141_308_98) or (k141_1421_58 and k141_1421_59 and k141_1421_60 and k141_1421_61) or (k141_1267_37 and k141_1267_38 and k141_1267_39 and k141_1267_40 and k141_1267_41 and k141_1267_42) or (k141_1267_37 and k141_1267_38 and k141_1267_39 and k141_1267_41 and k141_1267_42 and k141_374_26).
- D-Lactate + Ubiquinone-8 => Pyruvate + Ubiquinol-8 in the cytosol. D-lactate dehydrogenase, encoded by k141_1033_36 or (k141_1421_34 and k141_1421_35 and k141_1421_36).
- H2O + Pyruvate + Ubiquinone-8 => Acetate + CO2 + Ubiquinol-8 in the cytosol. Pyruvate oxidase, encoded by k141_540_55.
- L-Lactate + Ubiquinone-8 => Pyruvate + Ubiquinol-8 in the cytosol. L-Lactate dehydrogenase (ubiquinone) (EC 1.1.2.3), encoded by k141_1032_12 or (k141_1217_2 and k141_1217_3 and k141_1217_4).
- 4 H+ [cytosol] + Nicotinamide adenine dinucleotide - reduced [cytosol] + Ubiquinone-8 [cytosol] => 3 H+ [periplasm] + Nicotinamide adenine dinucleotide [cytosol] + Ubiquinol-8 [cytosol]. NADH dehydrogenase (ubiquinone-8 & 3 protons) (periplasm) (EC 1.6.5.3), encoded by (k141_1488_100 and k141_1488_89 and k141_1488_90 and k141_1488_91 and k141_1488_92 and k141_1488_93 and k141_1488_95 and k141_1488_96 and k141_1488_97 and k141_1488_98 and k141_1488_99) or (k141_1488_100 and k141_1488_101 and k141_1488_89 and k141_1488_90 and k141_1488_91 and k141_1488_92 and k141_1488_93 and k141_1488_94 and k141_1488_95 and k141_1488_96 and k141_1488_97 and k141_1488_98 and k141_1488_99).
- H+ + Nicotinamide adenine dinucleotide - reduced + Ubiquinone-8 => Nicotinamide adenine dinucleotide + Ubiquinol-8 in the cytosol. NADH dehydrogenase (ubiquinone-8 ), encoded by k141_1209_113 or k141_1290_12 or k141_1488_101 or k141_220_4 or k141_308_26 or k141_539_32 or (k141_1488_100 and k141_1488_101 and k141_1488_89 and k141_1488_90 and k141_1488_91 and k141_1488_92 and k141_1488_93 and k141_1488_94 and k141_1488_95 and k141_1488_96 and k141_1488_97 and k141_1488_98 and k141_1488_99 and k141_539_32) or (k141_1488_100 and k141_1488_101 and k141_1488_89 and k141_1488_90 and k141_1488_91 and k141_1488_92 and k141_1488_93 and k141_1488_94 and k141_1488_95 and k141_1488_96 and k141_1488_97 and k141_1488_98 and k141_1488_99 and k141_6_111).
- H+ + Nicotinamide adenine dinucleotide phosphate - reduced + Ubiquinone-8 => Nicotinamide adenine dinucleotide phosphate + Ubiquinol-8 in the cytosol. NADPH Quinone Reductase (Ubiquinone-8), encoded by k141_1421_93 or k141_1637_44 or k141_308_26.
- Nicotinamide adenine dinucleotide + Nicotinamide adenine dinucleotide phosphate - reduced => Nicotinamide adenine dinucleotide - reduced + Nicotinamide adenine dinucleotide phosphate in the cytosol. NAD transhydrogenase (EC 1.6.1.1, 1.6.1.2, 1.6.1.3), encoded by k141_602_10 or k141_6_111 or (k141_602_10 and k141_602_11).
- 2 H+ [cytosol] + Nitrate [cytosol] + Ubiquinol-8 [cytosol] => H2O [cytosol] + 2 H+ [extracellular space] + Nitrite [cytosol] + Ubiquinone-8 [cytosol]. Nitrate reductase (Ubiquinol-8), encoded by k141_1885_31 or (k141_1039_30 and k141_1039_32 and k141_1885_31).
- 5 H+ + 3 Nicotinamide adenine dinucleotide - reduced + Nitrite => 2 H2O + 3 Nicotinamide adenine dinucleotide + Ammonium in the cytosol. Nitrite Reductase (NADH) (EC 1.7.1.15, 1.7.1.4), encoded by k141_232_62 or (k141_232_61 and k141_232_62).
- 2 H+ [cytosol] + Nitrate [cytosol] + Ubiquinol-8 [cytosol] => H2O [cytosol] + 2 H+ [periplasm] + Nitrite [cytosol] + Ubiquinone-8 [cytosol]. Nitrate reductase (Ubiquinol-8) (periplasm), encoded by (k141_1039_29 and k141_1039_30 and k141_1039_31 and k141_1039_32) or (k141_1039_30 and k141_1039_31 and k141_1039_32 and k141_1885_31) or (k141_1885_31 and k141_1885_32 and k141_1885_33 and k141_1885_34).
- ATP + Phosphate => ADP + Diphosphate in the cytosol. Polyphosphate kinase, encoded by k141_374_12.
- ATP + Diphosphate => ADP + Inorganic triphosphate in the cytosol. Polyphosphate kinase, encoded by k141_374_12.
- 2 O2 + Ubiquinol-8 => 2 H+ + 2 Superoxide anion + Ubiquinone-8 in the cytosol. Quinol monooxygenase (Ubiquinol-8), encoded by k141_1421_94.
- Flavin adenine dinucleotide reduced + Ubiquinone-8 => Flavin adenine dinucleotide oxidized + Ubiquinol-8 in the cytosol. Succinate dehyrdogenase, encoded by k141_1209_109 or (k141_148_17 and k141_148_18 and k141_148_19 and k141_148_20).
- Ubiquinone-8 + Succinate => Fumarate + Ubiquinol-8 in the cytosol. Succinate dehydrogenase (irreversible), encoded by (k141_148_19 and k141_148_20) or (k141_148_17 and k141_148_19 and k141_148_20) or (k141_148_17 and k141_148_18 and k141_148_19 and k141_148_20).
- Ubiquinol-8 [cytosol] + Tetrathionate [periplasm] => 2 H+ [periplasm] + Ubiquinone-8 [cytosol] + 2 Thiosulfate [periplasm]. Tetrathionate Dehydrogenase ubiquinone 8  periplasm, encoded by k141_1637_66.
- 2 H+ [periplasm] + Menaquinol 8 [cytosol] + Thiosulfate [periplasm] => Hydrogen sulfide [periplasm] + 2 H+ [cytosol] + Menaquinone 8 [cytosol] + Sulfite [periplasm]. Thiosulfate Dehydrogenase menaquinone 8  periplasm, encoded by k141_308_19 and k141_665_3 and k141_665_4.
- Formate [periplasm] + 2 H+ [cytosol] + Menaquinone 8 [cytosol] => CO2 [periplasm] + H+ [periplasm] + Menaquinol 8 [cytosol]. Formate Dehydrogenase (menaquinone-8) (periplasm), encoded by (k141_6_40 and k141_6_41) or (k141_1039_19 and k141_1039_20 and k141_1039_21) or (k141_1039_21 and k141_6_40 and k141_6_41) or (k141_6_40 and k141_6_41 and k141_6_42).
- 2 H+ [cytosol] + Menaquinol 8 [cytosol] + 0.5 O2 [cytosol] => H2O [cytosol] + 2 H+ [periplasm] + Menaquinone 8 [cytosol]. Cytochrome oxidase bd (menaquinol-8: 2 protons) (periplasm), encoded by (k141_148_28 and k141_148_29) or (k141_308_102 and k141_308_103) or (k141_148_28 and k141_148_29 and k141_308_11 and k141_308_12).
- Formate [periplasm] + 2 H+ [cytosol] + Menaquinone 8 [cytosol] => CO2 [cytosol] + H+ [periplasm] + Menaquinol 8 [cytosol]. Formate Dehydrogenase (menaquinone-8) (periplasm) (EC 1.2.2.1), encoded by (k141_1039_19 and k141_1039_20 and k141_1039_21) or (k141_6_40 and k141_6_41 and k141_6_42).
- Dimethyl sulfoxide [periplasm] + Menaquinol 8 [cytosol] => Dimethyl sulfide [periplasm] + H2O [periplasm] + Menaquinone 8 [cytosol]. Dimethyl sulfoxide reductase (Menaquinol 8) (periplasm), encoded by k141_1054_77 or k141_308_20 or (k141_1054_77 and k141_1054_78) or (k141_308_19 and k141_308_20) or (k141_308_19 and k141_308_20 and k141_308_21) or (k141_308_20 and k141_602_23 and k141_602_25).
- Glycerol 3-phosphate + Menaquinone 8 => Dihydroxyacetone phosphate + Menaquinol 8 in the cytosol. Glycerol-3-phosphate dehydrogenase (menaquinone-8), encoded by k141_232_2 or (k141_1488_136 and k141_1488_137) or (k141_1488_136 and k141_1488_137 and k141_1488_138).
- 2 H+ [cytosol] + Menaquinol 8 [cytosol] + Nitrate [cytosol] => H2O [cytosol] + 2 H+ [extracellular space] + Menaquinone 8 [cytosol] + Nitrite [cytosol]. Nitrate reductase (Menaquinol-8), encoded by k141_1039_30 and k141_1039_32 and k141_1885_31.
- Hydrogen [cytosol] + 2 H+ [cytosol] + Menaquinone 8 [cytosol] => 2 H+ [periplasm] + Menaquinol 8 [cytosol]. Hydrogenase (menaquinone8: 2 protons) (periplasm), encoded by (k141_1421_58 and k141_1421_61) or (k141_308_96 and k141_308_97) or (k141_308_96 and k141_308_97 and k141_308_98) or (k141_1421_58 and k141_1421_59 and k141_1421_60 and k141_1421_61).
- 2 H+ [cytosol] + Menaquinol 8 [cytosol] + Nitrate [cytosol] => H2O [cytosol] + 2 H+ [periplasm] + Menaquinone 8 [cytosol] + Nitrite [cytosol]. Nitrate reductase (Menaquinol-8) (periplasm), encoded by (k141_1885_31 and k141_1885_32) or (k141_1885_31 and k141_1885_32 and k141_1885_34) or (k141_1039_29 and k141_1039_30 and k141_1039_31 and k141_1039_32) or (k141_1039_30 and k141_1039_31 and k141_1039_32 and k141_1885_31) or (k141_1885_31 and k141_1885_32 and k141_1885_33 and k141_1885_34).
- L-Lactate + Menaquinone 8 => Menaquinol 8 + Pyruvate in the cytosol. L-Lactate dehydrogenase (menaquinone) (EC 1.1.2.3), encoded by k141_1032_12 or (k141_1217_2 and k141_1217_3 and k141_1217_4).
- Menaquinol 8 + 2 O2 => 2 H+ + Menaquinone 8 + 2 Superoxide anion in the cytosol. Quinol monooxygenase (menaquinol 8), encoded by k141_1421_94.
- H+ + Menaquinone 8 + Nicotinamide adenine dinucleotide - reduced => Menaquinol 8 + Nicotinamide adenine dinucleotide in the cytosol. NADH dehydrogenase (menaquinone-8 & 0 protons), encoded by k141_1209_113 or k141_1290_12 or k141_220_4 or k141_539_32 or (k141_1267_42 and k141_1488_100 and k141_1488_101 and k141_1488_90 and k141_1488_91 and k141_1488_93 and k141_1488_94 and k141_1488_97 and k141_1488_98 and k141_1488_99) or (k141_1488_100 and k141_1488_101 and k141_1488_89 and k141_1488_90 and k141_1488_91 and k141_1488_92 and k141_1488_93 and k141_1488_94 and k141_1488_95 and k141_1488_96 and k141_1488_97 and k141_1488_98 and k141_1488_99 and k141_539_32) or (k141_1488_100 and k141_1488_101 and k141_1488_89 and k141_1488_90 and k141_1488_91 and k141_1488_92 and k141_1488_93 and k141_1488_94 and k141_1488_95 and k141_1488_96 and k141_1488_97 and k141_1488_98 and k141_1488_99 and k141_6_111).
- Menaquinol 8 [cytosol] + Tetrathionate [periplasm] => 2 H+ [periplasm] + Menaquinone 8 [cytosol] + 2 Thiosulfate [periplasm]. Tetrathionate Dehydrogenase menaquinone 8  periplasm, encoded by k141_1637_66.
- 4 H+ [cytosol] + Menaquinone 8 [cytosol] + Nicotinamide adenine dinucleotide - reduced [cytosol] => 3 H+ [periplasm] + Menaquinol 8 [cytosol] + Nicotinamide adenine dinucleotide [cytosol]. NADH dehydrogenase (menaquinone-8 & 3 protons) (periplasm) (EC 1.6.5.3), encoded by (k141_1488_100 and k141_1488_89 and k141_1488_90 and k141_1488_91 and k141_1488_92 and k141_1488_93 and k141_1488_95 and k141_1488_96 and k141_1488_97 and k141_1488_98 and k141_1488_99) or (k141_1488_100 and k141_1488_101 and k141_1488_89 and k141_1488_90 and k141_1488_91 and k141_1488_92 and k141_1488_93 and k141_1488_94 and k141_1488_95 and k141_1488_96 and k141_1488_97 and k141_1488_98 and k141_1488_99).
- H+ [periplasm] + Menaquinol 8 [cytosol] + Trimethylamine N-oxide [periplasm] => H2O [periplasm] + Menaquinone 8 [cytosol] + Trimethylamine [periplasm]. Trimethylamine N-oxide reductase (menaquinol 8) (periplasm), encoded by k141_1054_77 or (k141_1054_77 and k141_1054_78) or (k141_1290_4 and k141_1290_5).
- H+ + Menaquinone 8 + Nicotinamide adenine dinucleotide phosphate - reduced => Menaquinol 8 + Nicotinamide adenine dinucleotide phosphate in the cytosol. NADPH Quinone Reductase (Menaquinone-8), encoded by k141_1290_12 or k141_1421_93 or (k141_1488_94 and k141_374_47).
- 2-Demethylmenaquinol 8 [cytosol] + 2 H+ [periplasm] + Thiosulfate [periplasm] => 2-Demethylmenaquinone 8 [cytosol] + Hydrogen sulfide [periplasm] + 2 H+ [cytosol] + Sulfite [periplasm]. Thiosulfate Dehydrogenase Demethylmenaquinol 8  periplasm, encoded by k141_308_19 and k141_665_3 and k141_665_4.
- 2-Demethylmenaquinone 8 + Glycerol 3-phosphate => 2-Demethylmenaquinol 8 + Dihydroxyacetone phosphate in the cytosol. Glycerol-3-phosphate dehydrogenase (demethylmenaquinone-8) (EC 1.1.99.5), encoded by (k141_1488_136 and k141_1488_137) or (k141_1488_136 and k141_1488_137 and k141_1488_138).
- 2-Demethylmenaquinol 8 [cytosol] + Dimethyl sulfoxide [periplasm] => 2-Demethylmenaquinone 8 [cytosol] + Dimethyl sulfide [periplasm] + H2O [periplasm]. Dimethyl sulfoxide reductase (Demethylmenaquinol 8) (periplasm), encoded by k141_1054_77 or k141_308_20 or (k141_1054_77 and k141_1054_78) or (k141_308_19 and k141_308_20) or (k141_308_19 and k141_308_20 and k141_308_21).
- 2-Demethylmenaquinone 8 [cytosol] + Hydrogen [cytosol] + 2 H+ [cytosol] => 2-Demethylmenaquinol 8 [cytosol] + 2 H+ [periplasm]. Hydrogenase (Demethylmenaquinone-8: 2 protons) (periplasm) (EC 1.18.99.1), encoded by (k141_1421_58 and k141_1421_61) or (k141_308_96 and k141_308_97) or (k141_308_96 and k141_308_97 and k141_308_98) or (k141_1421_58 and k141_1421_59 and k141_1421_60 and k141_1421_61).
- 2-Demethylmenaquinol 8 [cytosol] + Tetrathionate [periplasm] => 2-Demethylmenaquinone 8 [cytosol] + 2 H+ [periplasm] + 2 Thiosulfate [periplasm]. Tetrathionate Dehydrogenase Demethylmenaquinol 8 periplasm, encoded by k141_1637_66.
- 2-Demethylmenaquinone 8 [cytosol] + 4 H+ [cytosol] + Nicotinamide adenine dinucleotide - reduced [cytosol] => 2-Demethylmenaquinol 8 [cytosol] + 3 H+ [periplasm] + Nicotinamide adenine dinucleotide [cytosol]. NADH dehydrogenase (demethylmenaquinone-8 & 3 protons) (periplasm) (EC 1.6.5.3), encoded by (k141_1488_100 and k141_1488_89 and k141_1488_90 and k141_1488_91 and k141_1488_92 and k141_1488_93 and k141_1488_95 and k141_1488_96 and k141_1488_97 and k141_1488_98 and k141_1488_99) or (k141_1488_100 and k141_1488_101 and k141_1488_89 and k141_1488_90 and k141_1488_91 and k141_1488_92 and k141_1488_93 and k141_1488_94 and k141_1488_95 and k141_1488_96 and k141_1488_97 and k141_1488_98 and k141_1488_99).
- 2-Demethylmenaquinol 8 [cytosol] + H+ [periplasm] + Trimethylamine N-oxide [periplasm] => 2-Demethylmenaquinone 8 [cytosol] + H2O [periplasm] + Trimethylamine [periplasm]. Trimethylamine N-oxide reductase (demethylmenaquinol 8) (periplasm), encoded by k141_1054_77 or (k141_1054_77 and k141_1054_78) or (k141_1290_4 and k141_1290_5).
- 2-Demethylmenaquinone 8 + H+ + Nicotinamide adenine dinucleotide - reduced => 2-Demethylmenaquinol 8 + Nicotinamide adenine dinucleotide in the cytosol. NADH dehydrogenase (demethylmenaquinone-8 & 0 protons), encoded by k141_1209_113 or k141_1290_12 or k141_220_4 or k141_539_32 or (k141_1267_42 and k141_1488_100 and k141_1488_101 and k141_1488_90 and k141_1488_91 and k141_1488_93 and k141_1488_94 and k141_1488_97 and k141_1488_98 and k141_1488_99) or (k141_1488_100 and k141_1488_101 and k141_1488_89 and k141_1488_90 and k141_1488_91 and k141_1488_92 and k141_1488_93 and k141_1488_94 and k141_1488_95 and k141_1488_96 and k141_1488_97 and k141_1488_98 and k141_1488_99 and k141_539_32) or (k141_1488_100 and k141_1488_101 and k141_1488_89 and k141_1488_90 and k141_1488_91 and k141_1488_92 and k141_1488_93 and k141_1488_94 and k141_1488_95 and k141_1488_96 and k141_1488_97 and k141_1488_98 and k141_1488_99 and k141_6_111).
- 2-Demethylmenaquinone 8 + H+ + Nicotinamide adenine dinucleotide phosphate - reduced => 2-Demethylmenaquinol 8 + Nicotinamide adenine dinucleotide phosphate in the cytosol. NADPH Quinone Reductase (2-Demethylmenaquinone-8), encoded by k141_1421_93.
- 2 H+ [periplasm] + Ubiquinol-8 [cytosol] + Thiosulfate [periplasm] => Hydrogen sulfide [periplasm] + 2 H+ [cytosol] + Ubiquinone-8 [cytosol] + Sulfite [periplasm]. Thiosulfate Dehydrogenase ubiquinone 8  periplasm, encoded by k141_308_19 and k141_665_3 and k141_665_4.
- 2 H+ [extracellular space] + Nicotinamide adenine dinucleotide - reduced [cytosol] + Nicotinamide adenine dinucleotide phosphate [cytosol] => 2 H+ [cytosol] + Nicotinamide adenine dinucleotide [cytosol] + Nicotinamide adenine dinucleotide phosphate - reduced [cytosol]. NAD(P) transhydrogenase (EC 1.6.1.1), encoded by k141_6_111.
- 2 H+ [periplasm] + Nicotinamide adenine dinucleotide - reduced [cytosol] + Nicotinamide adenine dinucleotide phosphate [cytosol] => 2 H+ [cytosol] + Nicotinamide adenine dinucleotide [cytosol] + Nicotinamide adenine dinucleotide phosphate - reduced [cytosol]. NAD(P) transhydrogenase (periplasm) (EC 1.6.1.1), encoded by k141_6_111 or (k141_602_10 and k141_602_11).
- H+ + Nicotinamide adenine dinucleotide phosphate - reduced + Oxidized thioredoxin => Nicotinamide adenine dinucleotide phosphate + Reduced thioredoxin in the cytosol. Thioredoxin reductase (NADPH) (EC 1.6.4.5, 1.8.1.9), encoded by k141_1037_20 or k141_1213_26 or k141_1561_34 or k141_308_13 or k141_550_6 or k141_654_16 or (k141_1037_20 and k141_654_16) or (k141_1561_34 and k141_308_13) or (k141_308_13 and k141_654_16).
- Ubiquinol-8 [cytosol] + Trithionate [extracellular space] => 4 H+ [cytosol] + Ubiquinone-8 [cytosol] + Sulfite [extracellular space] + Thiosulfate [extracellular space]. Trithionate Reductase, encoded by k141_1637_66.
- L-Carnitine + Crotonobetainyl-CoA <=> L-Carnitinyl-CoA + Crotonobetaine in the cytosol. Crotonobetainyl-CoA: carnitine CoA transferase (EC 2.8.3.21), encoded by k141_1209_105.
- L-Carnitinyl-CoA <=> Crotonobetainyl-CoA + H2O in the cytosol. Carnityl-CoA dehydratse (EC 4.2.1.149), encoded by k141_1209_103.

Genes: k141_219_16, k141_219_17, k141_219_18, k141_219_19, k141_219_20, k141_219_21, k141_219_22, k141_219_23, k141_219_24, k141_781_30, k141_1209_105, k141_1209_103, k141_550_66, k141_550_67, k141_148_29, k141_308_12, k141_148_28, k141_550_65, k141_550_68, k141_550_69, k141_308_102, k141_308_103, k141_308_11, k141_148_30, k141_1054_77, k141_308_20, k141_1054_78, k141_308_19, k141_308_21, k141_602_23, k141_602_25, k141_6_40, k141_6_41, k141_1039_19, k141_1039_20, k141_1039_21, k141_6_42, k141_232_2, k141_1488_136, k141_1488_137, k141_1488_138, k141_1108_24, k141_1209_187, k141_1421_58, k141_1421_61, k141_308_96, k141_308_97, k141_308_98, k141_1421_59, k141_1421_60, k141_1267_37, k141_1267_38, k141_1267_39, k141_1267_40, k141_1267_41, k141_1267_42, k141_374_26, k141_1033_36, k141_1421_34, k141_1421_35, k141_1421_36, k141_1032_12, k141_1217_2, k141_1217_3, k141_1217_4, k141_1209_113, k141_1290_12, k141_220_4, k141_539_32, k141_1488_100, k141_1488_101, k141_1488_90, k141_1488_91, k141_1488_93, k141_1488_94, k141_1488_97, k141_1488_98, k141_1488_99, k141_1488_89, k141_1488_92, k141_1488_95, k141_1488_96, k141_6_111, k141_308_26, k141_1421_93, k141_1637_44, k141_374_47, k141_602_10, k141_602_11, k141_1885_31, k141_1039_30, k141_1039_32, k141_1039_29, k141_1039_31, k141_1885_32, k141_1885_33, k141_1885_34, k141_232_62, k141_232_61, k141_540_55, k141_374_12, k141_1421_94, k141_1209_109, k141_148_17, k141_148_18, k141_148_19, k141_148_20, k141_1637_66, k141_1290_4, k141_1290_5, k141_1037_20, k141_1213_26, k141_1561_34, k141_308_13, k141_550_6, k141_654_16, k141_665_3, k141_665_4